One subsystem of EMBL GEMs Enterococcus casseliflavus EC20, a genome-scale metabolic model of Enterococcus casseliflavus EC20: 4 reactions.
The model file names no subsystems; reactions are grouped by the subsystem or pathway that their identifiers have in BiGG, VMH, KEGG or MetaCyc, so a group may be only a fragment of its pathway.

reaction | equation | compartment | EC | gene rule | PMID
FAO10 | ATP + 9 Coenzyme A + 7 Flavin adenine dinucleotide oxidized + 8 H2O + 8 Nicotinamide adenine dinucleotide + Octadecenoate (n-C18:1) -> 9 Acetyl-CoA + AMP + 7 Flavin adenine dinucleotide reduced + 8 H+ + 8 Nicotinamide adenine dinucleotide - reduced + Diphosphate | cytosol | - | - | -
FAO11 | ATP + 8 Coenzyme A + 6 Flavin adenine dinucleotide oxidized + 7 H2O + Hexadecenoate (n-C16:1) + 7 Nicotinamide adenine dinucleotide -> 8 Acetyl-CoA + AMP + 6 Flavin adenine dinucleotide reduced + 7 H+ + 7 Nicotinamide adenine dinucleotide - reduced + Diphosphate | cytosol | - | - | -
FAS200 | 3 H+ + Malonyl-CoA + 2 Nicotinamide adenine dinucleotide phosphate - reduced + Octadecanoate (n-C18:0) -> CO2 + Coenzyme A + H2O + 2 Nicotinamide adenine dinucleotide phosphate + Arachidic acid | cytosol | - | - | -
PLCD | H2O + Phosphatidyl 1D myo inositol -> 1,2-Diacyl-sn-glycerol (dihexadecanoyl, n-C16:0) + H+ + 1D-myo-Inositol 1-phosphate | cytosol | - | - | -

Subsystem: Fatty Acid Metabolism